# Cardiolipin Biosynthesis CL(i-15:0/a-17:0/i-19:0/22:0) (PW435875)

Organism: Mus musculus
Category: Metabolic
Propagated by homology from PW374925

## Reactions among these elements
1. Dihydroxyacetone phosphate + NADH => Glycerol 3-phosphate + NAD; enzyme: Glycerol-3-phosphate dehydrogenase [NAD(+)], cytoplasmic (Gpd1)
2. Isopentadecanoyl-CoA + Glycerol 3-phosphate => Coenzyme A + LysoPA(i-15:0/0:0); enzyme: Glycerol-3-phosphate acyltransferase

## Proteins
Glycerol-3-phosphate dehydrogenase [NAD(+)], cytoplasmic (Gpd1, P13707); Glycerol-3-phosphate dehydrogenase [NAD(+)], cytoplasmic (Gpd1, Q5DTS5); 1-Acyl-sn-glycerol-3-phosphate acyltransferase epsilon (Agpat5, Q9D1E8); 1-acyl-sn-glycerol-3-phosphate acyltransferase epsilon (Agpat5, Q8CGN6); Phosphatidate cytidylyltransferase 2 (Cds2, Q99L43); Phosphatidate cytidylyltransferase 2 (Cds2, Q6NSU1); CDP-diacylglycerol--glycerol-3-phosphate 3-phosphatidyltransferase, mitochondrial (Pgs1, Q8BHF7); CDP-diacylglycerol--glycerol-3-phosphate 3-phosphatidyltransferase, mitochondrial (Pgs1, Q8R4R7); Phosphatidylglycerophosphatase and protein-tyrosine phosphatase 1 (Ptpmt1, Q66GT5); Phosphatidylglycerophosphatase and protein-tyrosine phosphatase 1 (Ptpmt1, Q9D622); Glycerol-3-phosphate acyltransferase; Cardiolipin synthase

## Genes in the diagram
Gpam, Crls1

## Metabolites
Anteisoheptadecanoyl-CoA; CDP-DG(i-15:0/a-17:0); Coenzyme A; Cytidine monophosphate; Cytidine triphosphate; Dihydroxyacetone phosphate; Glycerol 3-phosphate; Hydrogen Ion; Isopentadecanoyl-CoA; LysoPA(i-15:0/0:0); NAD; NADH; PG(16:0/16:0); Phosphate; Pyrophosphate; Water

## Description
Cardiolipin (CL) is an important component of the inner mitochondrial membrane where it constitutes about 20% of the total lipid composition. It is essential for the optimal function of numerous enzymes that are involved in mitochondrial energy metabolism (Wikipedia). Cardiolipin biosynthesis occurs mainly in the mitochondria, but there also exists an alternative synthesis route for CDP-diacylglycerol that takes place in the endoplasmic reticulum. This second route may supplement this pathway. All membrane-localized enzymes are coloured dark green in the image. First, dihydroxyacetone phosphate (or glycerone phosphate) from glycolysis is used by the cytosolic enzyme glycerol-3-phosphate dehydrogenase [NAD(+)] to synthesize sn-glycerol 3-phosphate. Second, the mitochondrial outer membrane enzyme glycerol-3-phosphate acyltransferase esterifies an acyl-group to the sn-1 position of sn-glycerol 3-phosphate to form 1-acyl-sn-glycerol 3-phosphate (lysophosphatidic acid or LPA). Third, the enzyme 1-acyl-sn-glycerol-3-phosphate acyltransferase converts LPA into phosphatidic acid (PA or 1,2-diacyl-sn-glycerol 3-phosphate) by esterifying an acyl-group to the sn-2 position of the glycerol backbone. PA is then transferred to the inner mitochondrial membrane to continue cardiolipin synthesis. Fourth, magnesium-dependent phosphatidate cytidylyltransferase catalyzes the conversion of PA into CDP-diacylglycerol. Fifth, CDP-diacylglycerol--glycerol-3-phosphate 3-phosphatidyltransferase synthesizes phosphatidylglycerophosphate (PGP). Sixth, phosphatidylglycerophosphatase and protein-tyrosine phosphatase dephosphorylates PGP to form phosphatidylglycerol (PG). Last, cardiolipin synthase catalyzes the synthesis of cardiolipin by transferring a phosphatidyl group from a second CDP-diacylglycerol to PG. It requires a divalent metal cation cofactor.